glucose degradation (oxidative) in an organism or community that the file does not name
Subsystem of 2_gapfilling_blastp (AuReMe/MeneVal), a genome-scale metabolic model of an organism or community that the file does not name. It holds 3 reactions and 3 genes.

- 2-dehydro-6-phospho-D-gluconate + NAD(P)H + H+ -> D-gluconate 6-phosphate + NAD(P)+ in the cytosol. 6-Phospho-2-dehydro-D-gluconate:NAD+ 2-oxidoreductase, encoded by c2556.
- D-glucono-1,5-lactone + H2O -> H+ + D-gluconate in the cytosol. D-Glucono-1,5-lactone lactonohydrolase, no gene assigned.
- a ubiquinone [cytosol] + D-glucopyranose [extracellular] -> an ubiquinol [cytosol] + D-glucono-1,5-lactone [extracellular]. Glucose dehydrogenase, encoded by (c0922) or (c0153).